rosmarinic acid biosynthesis I in an organism or community that the file does not name
Subsystem of filtered-Reactions.tbl (DriesClose/Validation-PaRMMoSaHN), a genome-scale metabolic model of an organism or community that the file does not name. It holds 3 reactions and 3 genes.

1. L-Tryptophan:2-oxoglutarate aminotransferase, EC 2.6.1.1, 2.6.1.57, 2.6.1.27
   2-Oxoglutarate + L-Tryptophan ⇌ L-Glutamate + Indolepyruvate  (cytosol)
   Genes: EABAIN_00200 or EABAIN_00975 or EABAIN_10010
   KEGG R00684; MetaNetX MNXR104947

2. 5-Hydroxy-L-tryptophan:2-oxoglutarate aminotransferase, EC 2.6.1.1, 2.6.1.57, 2.6.1.27
   2-Oxoglutarate + 5-Hydroxy-L-tryptophan ⇌ L-Glutamate + 5-Hydroxyindolepyruvate  (cytosol)
   Genes: EABAIN_00200 or EABAIN_00975 or EABAIN_10010
   MetaNetX MNXR107675

3. Ferulate:CoA ligase (AMP-forming), EC 6.2.1.34
   ATP + CoA + Ferulate → PPi + H+ + AMP + Feruloyl-CoA  (cytosol)
   KEGG R02194; MetaNetX MNXR99582

Genes: EABAIN_00200, EABAIN_00975, EABAIN_10010